Exchange and demand reactions in Streptococcus sp. FDAARGOS_256
Subsystem of 1975706.0 (lanl/friendlyNets), a genome-scale metabolic model of Streptococcus sp. FDAARGOS_256. It holds 71 reactions.

Boundary reactions, extracellular space, both ways: L-methionine R-oxide; Pb; Salicin; Cd2+; Cbl; GLUM; D-Fructose; H2O; Cu2+; L-Leucine; D-Mannitol; Maltose; H+; K+; Nicotinamide ribonucleotide; Phosphate; L-Methionine; Zn2+; Sucrose; Dulcose; Spermidine; D-Methionine; N-Acetyl-D-glucosamine; Butyro-betaine; Gly-Cys; Ursin; LACT; Putrescine; XAN; Riboflavin; L-Cysteine; Sorbitol; D-Mannose; BET; Na+; Mn2+; Co2+; ARSENOBETAINE; L-Methionine S-oxide; Hg2+; D-Glucose; TRHL; HYXN; crotonobetaine; Mg; L-Isoleucine; BIOT; Vitamin B12; Uracil; L-Glutamine; L-Valine; Thiamin; Galactose; Calomide; Cl-; fe3; O2; CO2.
Boundary reactions, cytosol, leaves the system: Biomass; glycogen(n-1); S-Adenosyl-4-methylthio-2-oxobutanoate.
Boundary reactions, extracellular space, enters the system: L-Histidine; GSH; Ca2+; CoA; 8-Amino-7-oxononanoate; Heme; Fe2+; L-Arginine; 1,2-Diacyl-sn-glycerol dioctadecanoyl.
Boundary reactions, extracellular space, leaves the system: 7-8-Diaminononanoate.